One subsystem of EMBL GEMs Bdellovibrio bacteriovorus W, a genome-scale metabolic model of Bdellovibrio bacteriovorus W: 6 reactions and 3 genes.
The model file names no subsystems; reactions are grouped by the subsystem or pathway that their identifiers have in BiGG, VMH, KEGG or MetaCyc, so a group may be only a fragment of its pathway.

1. Mevalonate kinase  atp, EC 2.7.1.36
   ATP + R Mevalonate => ADP + H+ + R 5 Phosphomevalonate  (cytosol)
   Genes: WP_025307481.1 or WP_025307881.1

2. Phosphomevalonate kinase, EC 2.7.4.2
   ATP + R 5 Phosphomevalonate => ADP + R 5 Diphosphomevalonate  (cytosol)

3. Diphosphomevalonate decarboxylase, EC 4.1.1.33
   ATP + R 5 Diphosphomevalonate => ADP + CO2 + Isopentenyl diphosphate + Phosphate  (cytosol)
   Genes: WP_025307880.1

4. Mevalonate kinase  ctp, EC 2.7.1.36
   CTP + R Mevalonate => CDP + H+ + R 5 Phosphomevalonate  (cytosol)
   Genes: WP_025307881.1

5. Mevalonate kinase  gtp, EC 2.7.1.36
   GTP + R Mevalonate => GDP + H+ + R 5 Phosphomevalonate  (cytosol)
   Genes: WP_025307881.1

6. Mevalonate kinase  utp, EC 2.7.1.36
   UTP + R Mevalonate => H+ + UDP + R 5 Phosphomevalonate  (cytosol)
   Genes: WP_025307881.1

Subsystem: Sterol Biosynthesis